Model Exported from COBRA Toolbox (emilpaulitz/PCM): Glycine, serine and threonine metabolism
Organism: Arabidopsis thaliana
20 reactions and 39 genes.

reaction | equation | compartment | EC | gene rule | PMID
R00480: ATP:L-aspartate 4-phosphotransferase | Adenosine 5-triphosphate + Aspartate => Adenosine 5-diphosphate + Aspartyl-4-phosphate | chloroplast | 2.7.2.4 | LOC125213304 or LOC125214511 or lcl_NC_062967.1_prot_XP_047971525.1_1497 or lcl_NC_062967.1_prot_XP_047971526.1_1498 or lcl_NC_062967.1_prot_XP_047971527.1_1496 | -
R02291: L-Aspartate-4-semialdehyde:NADP+ oxidoreductase (phosphorylating) | Nicotinamide adenine dinucleotide phosphate + Orthophosphate + Aspartate 4-semialdehyde <=> Nicotinamide adenine dinucleotide phosphate - reduced + H+, proton + Aspartyl-4-phosphate | chloroplast | 1.2.1.11 | LOC125213948 or LOC125222167 | -
R01513: 3-Phospho-D-glycerate:NAD+ 2-oxidoreductase | Nicotinamide adenine dinucleotide + 3-Phosphoglycerate <=> Nicotinamide adenine dinucleotide - reduced + H+, proton + 3-Phosphohydroxypyruvate | chloroplast | 1.1.1.95 | LOC125195707 or LOC125205265 or LOC125207613 or LOC125222424 or lcl_NC_062968.1_prot_XP_047980975.1_2398 or lcl_NC_062970.1_prot_XP_047949835.1_2454 | -
R01775: L-homoserine:NADP+ oxidoreductase | Nicotinamide adenine dinucleotide phosphate + Homoserine <=> Nicotinamide adenine dinucleotide phosphate - reduced + H+, proton + Aspartate 4-semialdehyde | chloroplast | 1.1.1.3 | - | -
R02565: p-cumic alcohol:NAD+ oxidoreductase | H2O, water + Nicotinamide adenine dinucleotide + Betaine aldehyde <=> Nicotinamide adenine dinucleotide - reduced + 2 H+, proton + Betaine | chloroplast | 1.2.1.8 | ALDH10A8 [At1g74920] | -
R07409: choline,reduced-ferredoxin:oxygen oxidoreductase | O2, oxygen + 2 H+, proton + 2 Reduced ferredoxin + Choline => 2 H2O, water + 2 Oxidized ferredoxin + Betaine aldehyde | chloroplast | 1.14.15.7 | AT4G29890 [At4g29890] | -
R00582: O-phospho-L-serine phosphohydrolase | H2O, water + O-Phosphoserine => Orthophosphate + Serine | chloroplast | 3.1.3.3 | LOC125212441 | -
R02722: L-serine hydro-lyase [adding 1-C-(indol-3-yl)glycerol 3-phosphate; L-tryptophan and glyceraldehyde-3-phosphate-forming] | Serine + Indoleglycerol phosphate => H2O, water + L-Tryptophan + 2 H+, proton + Glyceraldehyde 3-phosphate | chloroplast | 4.2.1.20 | (TSA1 [At3g54640] and lcl_NC_062970.1_prot_XP_047949971.1_4204) or (TSA1 [At3g54640] and lcl_NC_062970.1_prot_XP_047949971.1_4204) | -
R01466: O-phospho-L-homoserine phosphate-lyase (adding water;L-threonine-forming) | H2O, water + O-Phosphohomoserine => Orthophosphate + L-Threonine | chloroplast | 4.2.3.1 | LOC125196193 or LOC125205741 or lcl_NC_062966.1_prot_XP_047960788.1_3549 | -
R00996: L-threonine ammonia-lyase (2-oxobutanoate-forming) | L-Threonine => Ammonia + 2-Oxobutanoate | chloroplast | 4.3.1.19 | LOC125201389 | -
R00751: L-threonine acetaldehyde-lyase (glycine-forming) | L-Threonine <=> Glycine + Acetaldehyde | chloroplast | 4.1.2.48, 4.1.2.5 | Potri.013G046400 or Potri.019G018500 | -
R02566: p-cumic alcohol:NADP+ oxidoreductase | H2O, water + Nicotinamide adenine dinucleotide phosphate + Betaine aldehyde => Nicotinamide adenine dinucleotide phosphate - reduced + 2 H+, proton + Betaine | chloroplast | 1.2.1.8 | ALDH10A8 [At1g74920] | -
R00585: L-serine:pyruvate aminotransferase | Pyruvate + Serine + H+, proton <=> L-Alanine + Hydroxypyruvate | chloroplast | 2.6.1.51 | Potri.001G253300 or Potri.009G047700 | -
R01388: D-glycerate:NAD+ 2-oxidoreductase | Nicotinamide adenine dinucleotide - reduced + Hydroxypyruvate => Nicotinamide adenine dinucleotide + Glycerate | chloroplast | 1.1.1.26, 1.1.1.29, 1.1.1.81 | - | -
R01392: D-glycerate:NADP+ 2-oxidoreductase | Nicotinamide adenine dinucleotide phosphate - reduced + Hydroxypyruvate => Nicotinamide adenine dinucleotide phosphate + Glycerate | chloroplast | 1.1.1.79, 1.1.1.81 | GLYR2 [At1g17650] | -
R01290: L-serine hydro-lyase (adding homocysteine; L-cystathionine-forming) | Serine + Homocysteine <=> H2O, water + Cystathionine | chloroplast | 4.2.1.22 | GRMZM2G569855_T02.CDS or GRMZM2G155323_T02.CDS or GRMZM2G082185_T01.CDS or GRMZM2G569855_T01.CDS or GRMZM2G155323_T01.CDS | -
R04173: 3-Phosphoserine:2-oxoglutarate aminotransferase | alpha-Ketoglutarate, 2-Oxoglutarate + O-Phosphoserine <=> Glutamate + 3-Phosphohydroxypyruvate | chloroplast | 2.6.1.52 | LOC125205866 or lcl_NC_062965.1_prot_XP_047960989.1_1853 | -
R01518: D-phosphoglycerate 2,3-phosphomutase | 2-Phosphoglycerate <=> 3-Phosphoglycerate | chloroplast | 5.4.2.11, 5.4.2.12 | lcl_NC_062965.1_prot_XP_047955220.1_1353 or lcl_NC_062965.1_prot_XP_047955221.1_1354 or lcl_NC_062965.1_prot_XP_047955223.1_1355 | -
HSerK_h: H-Ser kinase | Adenosine 5-triphosphate + Homoserine => Adenosine 5-diphosphate + H+, proton + O-Phosphohomoserine | chloroplast | 2.7.1.39 | LOC125195653 or LOC125212206 | -
R08557: choline dehydrogenase | Nicotinamide adenine dinucleotide + Choline => Nicotinamide adenine dinucleotide - reduced + H+, proton + Betaine aldehyde | chloroplast | 1.1.1.1 | - | -

Genes: LOC125213304, LOC125214511, lcl_NC_062967.1_prot_XP_047971525.1_1497, lcl_NC_062967.1_prot_XP_047971526.1_1498, lcl_NC_062967.1_prot_XP_047971527.1_1496, LOC125212441, LOC125201389, LOC125196193, LOC125205741, lcl_NC_062966.1_prot_XP_047960788.1_3549, LOC125195707, LOC125205265, LOC125207613, LOC125222424, lcl_NC_062968.1_prot_XP_047980975.1_2398, lcl_NC_062970.1_prot_XP_047949835.1_2454, lcl_NC_062965.1_prot_XP_047955220.1_1353, lcl_NC_062965.1_prot_XP_047955221.1_1354, lcl_NC_062965.1_prot_XP_047955223.1_1355, LOC125213948, LOC125222167, TSA1, lcl_NC_062970.1_prot_XP_047949971.1_4204, LOC125205866, lcl_NC_062965.1_prot_XP_047960989.1_1853, LOC125195653, LOC125212206, ALDH10A8, GLYR2, AT4G29890, GRMZM2G569855_T02.CDS, GRMZM2G155323_T02.CDS, GRMZM2G082185_T01.CDS, GRMZM2G569855_T01.CDS, GRMZM2G155323_T01.CDS, Potri.001G253300, Potri.009G047700, Potri.013G046400, Potri.019G018500